One subsystem of AGORA2 Clostridium perfringens str 13, a genome-scale metabolic model of Clostridium perfringens str 13, version 2.01: 3 reactions and 5 genes.

1. biotin-carboxyl-carrier-protein:carbon-dioxide ligase (ADP-forming)
   Holocarboxylase (biotin covalent bound to Lys residue of apoC) + ATP + Bicarbonate → ADP + Carboxybiotin-carboxyl-carrier protein + H+ + phosphate  (cytosol)
   Genes: CPE_RS05715 and unknown gene and CPE_RS03780 and CPE_RS05705

2. dethiobiotin synthase, EC 6.3.3.3
   ATP + CO2 + 7,8-Diaminononanoate → ADP + Dethiobiotin + 3 H+ + phosphate  (cytosol)
   Genes: 195102.6.1612.peg
   MetaNetX MNXR1455

3. Biotin synthase, EC 2.8.1.6
   S-Adenosyl-L-methionine + Dethiobiotin + Sulfur → Biotin + 5-Deoxyadenosine + H+ + L-methionine  (cytosol)
   Genes: 195102.6.1613.peg
   MetaNetX MNXR81823

Subsystem: Biotin metabolism